# Amino sugar and nucleotide sugar metabolism - Limosilactobacillus reuteri subsp. reuteri JCM 1112
KEGG pathway lrf00520
Organism: Limosilactobacillus reuteri subsp. reuteri JCM 1112 (Prokaryotes > Bacteria > Bacilli > Limosilactobacillus)
Derived from the reference map by orthology, which does not show that the pathway is active here.
Class: Metabolism > Glycan biosynthesis and metabolism

## UDP-MurNAc biosynthesis, Fru-6P => UDP-MurNAc (module M00995, complete in this genome)
1. D-Fructose 6-phosphate => D-Glucosamine 6-phosphate. L-Glutamine + D-Fructose 6-phosphate <=> L-Glutamate + D-Glucosamine 6-phosphate (R00768, EC 2.6.1.16). Catalysed by glutamine---fructose-6-phosphate transaminase (isomerizing): LAR_0405.
2. D-Glucosamine 6-phosphate <=> alpha-D-Glucosamine 1-phosphate. alpha-D-Glucosamine 1-phosphate <=> D-Glucosamine 6-phosphate (R02060, EC 5.4.2.10). Catalysed by phosphoglucosamine mutase: LAR_0404.
3. alpha-D-Glucosamine 1-phosphate => N-Acetyl-alpha-D-glucosamine 1-phosphate. Acetyl-CoA + alpha-D-Glucosamine 1-phosphate <=> CoA + N-Acetyl-alpha-D-glucosamine 1-phosphate (R05332, EC 2.3.1.157). Catalysed by bifunctional UDP-N-acetylglucosamine pyrophosphorylase / glucosamine-1-phosphate N-acetyltransferase: LAR_0211.
4. N-Acetyl-alpha-D-glucosamine 1-phosphate => UDP-N-acetyl-alpha-D-glucosamine. UTP + N-Acetyl-alpha-D-glucosamine 1-phosphate <=> Diphosphate + UDP-N-acetyl-alpha-D-glucosamine (R00416, EC 2.7.7.23). Catalysed by bifunctional UDP-N-acetylglucosamine pyrophosphorylase / glucosamine-1-phosphate N-acetyltransferase: LAR_0211.
5. UDP-N-acetyl-alpha-D-glucosamine => UDP-N-acetyl-3-(1-carboxyvinyl)-D-glucosamine. Phosphoenolpyruvate + UDP-N-acetyl-alpha-D-glucosamine <=> UDP-N-acetyl-3-(1-carboxyvinyl)-D-glucosamine + Orthophosphate (R00660, EC 2.5.1.7). Catalysed by UDP-N-acetylglucosamine 1-carboxyvinyltransferase: LAR_0459, LAR_0223.
6. UDP-N-acetyl-3-(1-carboxyvinyl)-D-glucosamine => UDP-N-acetylmuramate. UDP-N-acetylmuramate + NAD+ <=> UDP-N-acetyl-3-(1-carboxyvinyl)-D-glucosamine + NADH + H+ (R03191, EC 1.3.1.98). Catalysed by UDP-N-acetylmuramate dehydrogenase: LAR_0398. Alternatively: UDP-N-acetylmuramate + NADP+ <=> UDP-N-acetyl-3-(1-carboxyvinyl)-D-glucosamine + NADPH + H+ (R03192, EC 1.3.1.98). Catalysed by UDP-N-acetylmuramate dehydrogenase: LAR_0398.

## UDP-Glc biosynthesis, Glc => UDP-Glc (module M00549, complete in this genome)
1. alpha-D-Glucose => alpha-D-Glucose 6-phosphate. ATP + alpha-D-Glucose <=> ADP + alpha-D-Glucose 6-phosphate (R01786, EC 2.7.1.2). Catalysed by glucokinase: LAR_1139.
2. alpha-D-Glucose 6-phosphate <=> D-Glucose 1-phosphate. D-Glucose 1-phosphate <=> alpha-D-Glucose 6-phosphate (R00959, EC 5.4.2.2). Catalysed by phosphoglucomutase: LAR_0369.
3. D-Glucose 1-phosphate <=> UDP-glucose. UTP + D-Glucose 1-phosphate <=> Diphosphate + UDP-glucose (R00289, EC 2.7.7.9). Catalysed by UTP--glucose-1-phosphate uridylyltransferase: LAR_0361.

## UDP-Gal biosynthesis, Gal => UDP-Gal (module M00554, complete in this genome)
1. alpha-D-Galactose => alpha-D-Galactose 1-phosphate. ATP + alpha-D-Galactose <=> ADP + alpha-D-Galactose 1-phosphate (R01092, EC 2.7.1.6). Catalysed by galactokinase: LAR_1662.
2. alpha-D-Galactose 1-phosphate <=> UDP-alpha-D-galactose. UDP-glucose + alpha-D-Galactose 1-phosphate <=> D-Glucose 1-phosphate + UDP-alpha-D-galactose (R00955, EC 2.7.7.12). Catalysed by UDPglucose--hexose-1-phosphate uridylyltransferase: LAR_1661.

## UDP-Galf biosynthesis, UDP-Glc => UDP-Galf (module M01004, complete in this genome)
1. UDP-glucose <=> UDP-alpha-D-galactose (R00291, EC 5.1.3.2). Catalysed by UDP-glucose 4-epimerase: LAR_0328.
2. UDP-alpha-D-galactose <=> UDP-alpha-D-galactofuranose (R00505, EC 5.4.99.9). Catalysed by UDP-galactopyranose mutase: LAR_1293.

## Further reactions
* D-Glucosamine 6-phosphate => D-Fructose 6-phosphate. D-Glucosamine 6-phosphate + H2O <=> D-Fructose 6-phosphate + Ammonia (R00765, EC 3.5.99.6). Catalysed by glucosamine-6-phosphate deaminase: LAR_0980.
* UDP-N-acetyl-alpha-D-glucosamine <=> UDP-N-acetyl-D-mannosamine (R00420, EC 5.1.3.14). Catalysed by UDP-N-acetylglucosamine 2-epimerase (non-hydrolysing): LAR_0301, LAR_1308.
* alpha-D-Glucose 6-phosphate <=> beta-D-Fructose 6-phosphate (R02740, EC 5.3.1.9). Catalysed by glucose-6-phosphate isomerase: LAR_0415.
* alpha-D-Glucose 6-phosphate <=> D-Fructose 6-phosphate (R13199, EC 5.3.1.9). Catalysed by glucose-6-phosphate isomerase: LAR_0415.
* UDP-L-arabinose <=> UDP-L-arabinofuranose (R09009, EC 5.4.99.9). Catalysed by UDP-galactopyranose mutase: LAR_1293.
* D-Fructose => D-Fructose 6-phosphate. ATP + D-Fructose <=> ADP + D-Fructose 6-phosphate (R00760, EC 2.7.1.4). Catalysed by fructokinase: LAR_0854, LAR_0855.

## Modules complete in this genome
* UDP-Glc biosynthesis, Glc => UDP-Glc (M00549)
* UDP-Gal biosynthesis, Gal => UDP-Gal (M00554)
* UDP-GlcNAc biosynthesis, prokaryotes, Fru-6P => UDP-GlcNAc (M00909)
* UDP-MurNAc biosynthesis, Fru-6P => UDP-MurNAc (M00995)
* UDP-Galf biosynthesis, UDP-Glc => UDP-Galf (M01004)
